One subsystem of Path2Models BMID000000141705, a genome-scale metabolic model of Shewanella baltica (strain OS185): 7 reactions and 8 genes.
The model assigns no subsystems; reactions are grouped by the KEGG pathway of their KEGG reaction, so a group may be only a fragment of its pathway. Arrows are two-way because the pipeline did not curate directions.

1. Homogentisate:oxygen 1,2-oxidoreductase (decyclizing), EC 1.13.11.5
   H(+) + 4-maleylacetoacetate ⇌ homogentisate + dioxygen  (intracellular)
   Genes: Shew185_2653 or MetaCyc_GJ99_2729_MONOMER

2. 2-phenylacetamide amidohydrolase, EC 3.5.1.4
   H(+) + H2O + 2-phenylacetamide ⇌ H(+) + NH4(+) + phenylacetate  (intracellular)
   Genes: Shew185_3140

3. R05551, EC 3.5.1.4, 3.5.1.49
   H2O + acrylamide ⇌ acrylate + NH4(+)  (intracellular)
   Genes: Shew185_3140 or MetaCyc_GJ99_3250_MONOMER

4. Acrylonitrile aminohydrolase, EC 3.5.5.1, 3.5.5.5, 3.5.5.7
   H(+) + 2 H2O + acrylonitrile ⇌ H(+) + acrylate + NH4(+)  (intracellular)

5. 4-Maleylacetoacetate cis-trans-isomerase, EC 5.2.1.2
   4-maleylacetoacetate ⇌ 4-fumarylacetoacetate(2-)  (intracellular)
   Genes: MetaCyc_GJ99_1519_MONOMER

6. 4-fumarylacetoacetate fumarylhydrolase, EC 3.7.1.2
   H2O + 4-fumarylacetoacetate(2-) ⇌ H(+) + acetoacetate + fumarate(2-)  (intracellular)
   Genes: Shew185_1482 or MetaCyc_GJ99_1423_MONOMER or MetaCyc_GJ99_1518_MONOMER

7. acrylamide hydro-lyase, EC 4.2.1.66, 4.2.1.84
   H2O + acrylonitrile ⇌ acrylamide  (intracellular)

Subsystem: Styrene degradation